A KEGG organism pathway
Organism: Acinetobacter tibetensis (Prokaryotes > Bacteria > other Gammaproteobacteria > Acinetobacter) (part 2 of 2)
Derived from the reference map by orthology, which does not show that the pathway is active here.

[Further reactions]
Acyl-carrier protein + Malonyl-CoA <=> Malonyl-[acyl-carrier protein]. Malonyl-CoA + Acyl-carrier protein <=> CoA + Malonyl-[acyl-carrier protein] (R01626, EC 2.3.1.39). Catalysed by [acyl-carrier-protein] S-malonyltransferase: M5E07_06950, fabD (M5E07_12625).
Acetyl-CoA <=> Malonyl-CoA. ATP + Acetyl-CoA + HCO3- <=> ADP + Orthophosphate + Malonyl-CoA (R00742, EC 6.4.1.2). Catalysed by acetyl-CoA carboxylase, biotin carboxylase subunit: accC (M5E07_07735); acetyl-CoA carboxylase carboxyl transferase subunit alpha: M5E07_02920; acetyl-CoA carboxylase carboxyl transferase subunit beta: accD (M5E07_13430); acetyl-CoA carboxylase biotin carboxyl carrier protein: accB (M5E07_07740).
Acetate <=> Acetyl-CoA. ATP + Acetate + CoA <=> AMP + Diphosphate + Acetyl-CoA (R00235, EC 6.2.1.1). Catalysed by acetyl-CoA synthetase: acs (M5E07_00675), M5E07_00900, M5E07_07100.
Propanoyl-CoA + Acetyl-CoA <=> 2-Methylacetoacetyl-CoA. Propanoyl-CoA + Acetyl-CoA <=> CoA + 2-Methylacetoacetyl-CoA (R00927, EC 2.3.1.16). Catalysed by acetyl-CoA acyltransferase: fadA.
Acetaldehyde <=> Acetate. Acetaldehyde + NADP+ + H2O <=> Acetate + NADPH + H+ (R00711, EC 1.2.1.-). Catalysed by aldehyde dehydrogenase: M5E07_09835.
Malonyl-CoA <=> Dodecanoyl-[acyl-carrier protein]. Malonyl-CoA + Acetyl-CoA <=> Dodecanoyl-[acyl-carrier protein] (R11671). Catalysed by 3-oxoacyl-[acyl-carrier protein] reductase: M5E07_05655, M5E07_06795, M5E07_07315, fabG (M5E07_12620); enoyl-[acyl-carrier protein] reductase I: M5E07_02280; [acyl-carrier-protein] S-malonyltransferase: M5E07_06950, fabD.
L-Aspartate <=> Oxaloacetate. L-Aspartate + 2-Oxoglutarate <=> Oxaloacetate + L-Glutamate (R00355, EC 2.6.1.1). Catalysed by aspartate aminotransferase: M5E07_05345.
Pyruvate <=> Phosphoenolpyruvate. ATP + Pyruvate + H2O <=> AMP + Phosphoenolpyruvate + Orthophosphate (R00199, EC 2.7.9.2). Catalysed by pyruvate, water dikinase: ppsA (M5E07_07035).
Pyruvate <=> Acetyl-CoA. Pyruvate + CoA + NAD+ <=> Acetyl-CoA + CO2 + NADH + H+ (R00209, EC 1.2.1.104). Catalysed by pyruvate dehydrogenase E1 component: aceE (M5E07_00585); dihydrolipoyl dehydrogenase: M5E07_02140, lpdA; pyruvate dehydrogenase E2 component (dihydrolipoyllysine-residue acetyltransferase): M5E07_00590, M5E07_08455.
Oxaloacetate <=> Phosphoenolpyruvate. GTP + Oxaloacetate <=> GDP + Phosphoenolpyruvate + CO2 (R00431, EC 4.1.1.32). Catalysed by phosphoenolpyruvate carboxykinase (GTP): M5E07_04175.
Oxaloacetate <=> Phosphoenolpyruvate. ITP + Oxaloacetate <=> IDP + Phosphoenolpyruvate + CO2 (R00726, EC 4.1.1.32). Catalysed by phosphoenolpyruvate carboxykinase (GTP): M5E07_04175.
Feruloyl-CoA <=> 4-Hydroxy-3-methoxyphenyl-beta-hydroxypropanoyl-CoA. Feruloyl-CoA + H2O <=> 4-Hydroxy-3-methoxyphenyl-beta-hydroxypropanoyl-CoA (R05772, EC 4.1.2.61). Catalysed by feruloyl-CoA hydratase/lyase: M5E07_08220.
4-Hydroxy-3-methoxyphenyl-beta-hydroxypropanoyl-CoA <=> 4-Hydroxy-3-methoxy-benzaldehyde. 4-Hydroxy-3-methoxyphenyl-beta-hydroxypropanoyl-CoA <=> 4-Hydroxy-3-methoxy-benzaldehyde + Acetyl-CoA (R05773, EC 4.1.2.61). Catalysed by feruloyl-CoA hydratase/lyase: M5E07_08220.
Sinapyl alcohol <=> Syringyl lignin (R03919, EC 1.11.1.21). Catalysed by catalase-peroxidase: katG (M5E07_14120).
Dopamine <=> 3,4-Dihydroxyphenylacetaldehyde. Dopamine + H2O + Oxygen <=> 3,4-Dihydroxyphenylacetaldehyde + Ammonia + Hydrogen peroxide (R04300, EC 1.4.3.21). Catalysed by primary-amine oxidase: tynA (M5E07_11780).
L-Tyrosine <=> 3-(4-Hydroxyphenyl)pyruvate. L-Tyrosine + 2-Oxoglutarate <=> 3-(4-Hydroxyphenyl)pyruvate + L-Glutamate (R00734, EC 2.6.1.1, 2.6.1.57, 2.6.1.9). Catalysed by aspartate aminotransferase: M5E07_05345; histidinol-phosphate aminotransferase: hisC; aromatic-amino-acid transaminase: M5E07_02520.
Coniferyl alcohol <=> Guaiacyl lignin (R02596, EC 1.11.1.21). Catalysed by catalase-peroxidase: katG.
4-Coumaryl alcohol <=> p-Hydroxyphenyl lignin (R04007, EC 1.11.1.21). Catalysed by catalase-peroxidase: katG.
Dimethylallyl diphosphate <=> tRNA containing 6-isopentenyladenosine. Dimethylallyl diphosphate + tRNA adenine <=> Diphosphate + tRNA containing 6-isopentenyladenosine (R01122, EC 2.5.1.75). Catalysed by tRNA dimethylallyltransferase: miaA (M5E07_09755).
Dimethylallyl diphosphate <=> 1-Hydroxy-2-methyl-2-butenyl 4-diphosphate. Dimethylallyl diphosphate + 2 Oxidized ferredoxin + H2O <=> 1-Hydroxy-2-methyl-2-butenyl 4-diphosphate + 2 Reduced ferredoxin + 2 H+ (R08210, EC 1.17.7.4). Catalysed by 4-hydroxy-3-methylbut-2-en-1-yl diphosphate reductase: ispH.
Menaquinone <=> Menaquinol. Menaquinone + H+ + NADH <=> Menaquinol + NAD+ (R02964, EC 1.6.5.2). Catalysed by NAD(P)H dehydrogenase (quinone): M5E07_06830; NAD(P)H dehydrogenase (quinone): wrbA (M5E07_02010), M5E07_11895, M5E07_12055.
Isochorismate <=> Salicylate. Isochorismate <=> Salicylate + Pyruvate (R06602, EC 4.2.99.21). Catalysed by isochorismate pyruvate lyase: M5E07_16040.
Phylloquinol <=> Phylloquinone. Phylloquinone + NADH + H+ <=> Phylloquinol + NAD+ (R03816, EC 1.6.5.2). Catalysed by NAD(P)H dehydrogenase (quinone): M5E07_06830; NAD(P)H dehydrogenase (quinone): wrbA, M5E07_11895, M5E07_12055.
Diacetyl <=> (S)-Acetoin. Diacetyl + NADH + H+ <=> (S)-Acetoin + NAD+ (R09078, EC 1.1.1.304). Catalysed by meso-butanediol dehydrogenase / (S,S)-butanediol dehydrogenase / diacetyl reductase: M5E07_08465.
L-Valine <=> 3-Methyl-2-oxobutanoic acid. L-Valine + Pyruvate <=> 3-Methyl-2-oxobutanoic acid + L-Alanine (R01215, EC 2.6.1.66). Catalysed by alanine-synthesizing transaminase: M5E07_10490.
2-Oxoglutarate <=> Succinyl-CoA. 2-Oxoglutarate + CoA + NAD+ <=> Succinyl-CoA + CO2 + NADH + H+ (R08549, EC 1.2.1.105). Catalysed by 2-oxoglutarate dehydrogenase E1 component: M5E07_11810; dihydrolipoyl dehydrogenase: M5E07_02140, lpdA; 2-oxoglutarate dehydrogenase E2 component (dihydrolipoamide succinyltransferase): odhB (M5E07_11805).
L-Glutamate <=> 2-Oxoglutarate. 2 L-Glutamate + NADP+ <=> L-Glutamine + 2-Oxoglutarate + NADPH + H+ (R00114, EC 1.4.1.13). Catalysed by glutamate synthase (NADPH) large chain: gltB (M5E07_01245); glutamate synthase (NADPH) small chain: M5E07_01250.
L-Glutamate <=> L-Glutamyl 5-phosphate. ATP + L-Glutamate <=> ADP + L-Glutamyl 5-phosphate (R00239, EC 2.7.2.11). Catalysed by glutamate 5-kinase: proB (M5E07_05415).
L-Glutamate <=> N-Acetyl-L-glutamate. Acetyl-CoA + L-Glutamate <=> CoA + N-Acetyl-L-glutamate (R00259, EC 2.3.1.1). Catalysed by glutamate N-acetyltransferase / amino-acid N-acetyltransferase: argJ (M5E07_13390); amino-acid N-acetyltransferase: argA (M5E07_15970).
N-Acetyl-L-glutamate <=> N-Acetyl-L-glutamate 5-phosphate. ATP + N-Acetyl-L-glutamate <=> ADP + N-Acetyl-L-glutamate 5-phosphate (R02649, EC 2.7.2.8). Catalysed by acetylglutamate kinase: argB (M5E07_03405).
L-Glutamate + L-Aspartate 4-semialdehyde <=> 2-Oxoglutarate + L-2,4-Diaminobutanoate (R06977, EC 2.6.1.76). Catalysed by diaminobutyrate-2-oxoglutarate transaminase: M5E07_05430.
Links L-2,4-Diaminobutanoate and 1,3-Diaminopropane. L-2,4-Diaminobutanoate <=> 1,3-Diaminopropane + CO2 (R07650, EC 4.1.1.86). Catalysed by L-2,4-diaminobutyrate decarboxylase: M5E07_05435.
Uroporphyrinogen I <=> Coproporphyrinogen I. Uroporphyrinogen I <=> Coproporphyrinogen I + 4 CO2 (R04972, EC 4.1.1.37). Catalysed by uroporphyrinogen decarboxylase: hemE.
Heme <=> Heme O. Heme + H2O + trans,trans-Farnesyl diphosphate <=> Heme O + Diphosphate (R07411, EC 2.5.1.141). Catalysed by heme o synthase: cyoE (M5E07_07005).
3-Phospho-D-glycerate <=> 3-Phospho-D-glyceroyl phosphate. ATP + 3-Phospho-D-glycerate <=> ADP + 3-Phospho-D-glyceroyl phosphate (R01512, EC 2.7.2.3). Catalysed by phosphoglycerate kinase: M5E07_07395.
3-Phospho-D-glycerate <=> 3-Phosphonooxypyruvate. 3-Phospho-D-glycerate + NAD+ <=> 3-Phosphonooxypyruvate + NADH + H+ (R01513, EC 1.1.1.95). Catalysed by D-3-phosphoglycerate dehydrogenase / 2-oxoglutarate reductase: serA (M5E07_01425).
L-Serine <=> Pyruvate. L-Serine <=> Pyruvate + Ammonia (R00220, EC 4.3.1.19). Catalysed by threonine dehydratase: ilvA (M5E07_08715).
L-Serine <=> O-Phospho-L-serine. O-Phospho-L-serine + H2O <=> L-Serine + Orthophosphate (R00582, EC 3.1.3.3). Catalysed by phosphoserine phosphatase: serB (M5E07_00310); phosphoserine / homoserine phosphotransferase: thrH.
O-Phospho-L-serine <=> 3-Phosphonooxypyruvate. O-Phospho-L-serine + 2-Oxoglutarate <=> 3-Phosphonooxypyruvate + L-Glutamate (R04173, EC 2.6.1.52). Catalysed by phosphoserine aminotransferase: serC (M5E07_11275).
L-Cystathionine <=> L-Homocysteine. L-Cystathionine + H2O <=> L-Homocysteine + Ammonia + Pyruvate (R01286, EC 4.4.1.13). Catalysed by cysteine-S-conjugate beta-lyase: M5E07_01725.
L-Homocysteine <=> L-Methionine. 5-Methyltetrahydrofolate + L-Homocysteine <=> Tetrahydrofolate + L-Methionine (R00946, EC 2.1.1.13). Catalysed by 5-methyltetrahydrofolate--homocysteine methyltransferase: metH (M5E07_04700).
2-(2'-Methylthio)ethylmalic acid <=> 3-(2'-Methylthio)ethylmalic acid (R08620, EC 4.2.1.170). Catalysed by 3-isopropylmalate/(R)-2-methylmalate dehydratase large subunit: leuC.
2-Oxo-5-methylthiopentanoic acid <=> Homomethionine. 2-Oxo-5-methylthiopentanoic acid + L-Amino acid <=> Homomethionine + 2-Oxo acid (R08622, EC 2.6.1.-). Catalysed by branched-chain amino acid aminotransferase: M5E07_13615.
L-Homocysteine <=> L-Methionine. 5-Methyltetrahydropteroyltri-L-glutamate + L-Homocysteine <=> Tetrahydropteroyltri-L-glutamate + L-Methionine (R04405, EC 2.1.1.14). Catalysed by 5-methyltetrahydropteroyltriglutamate--homocysteine methyltransferase: M5E07_04340.
D-Glycerate <=> 2-Phospho-D-glycerate. D-Glycerate + ATP <=> 2-Phospho-D-glycerate + ADP (R08572, EC 2.7.1.165). Catalysed by glycerate 2-kinase: M5E07_13915.
2-Phospho-D-glycerate <=> Phosphoenolpyruvate. 2-Phospho-D-glycerate <=> Phosphoenolpyruvate + H2O (R00658, EC 4.2.1.11). Catalysed by enolase 1/2/3: eno (M5E07_08910).
2-Phospho-D-glycerate <=> 3-Phospho-D-glycerate (R01518, EC 5.4.2.12). Catalysed by 2,3-bisphosphoglycerate-independent phosphoglycerate mutase: gpmI (M5E07_15105).
Ammonia <=> L-Glutamine. L-Glutamine + H2O <=> L-Glutamate + Ammonia (R00256, EC 3.5.1.38, 6.3.5.5). Catalysed by carbamoyl-phosphate synthase large subunit: carB; carbamoyl-phosphate synthase small subunit: carA; glutamin-(asparagin-)ase: M5E07_08305.
L-Proline <=> (S)-1-Pyrroline-5-carboxylate. L-Proline + NAD+ <=> (S)-1-Pyrroline-5-carboxylate + NADH + H+ (R01248, EC 1.5.1.2). Catalysed by pyrroline-5-carboxylate reductase: proC (M5E07_02930).
L-Proline <=> (S)-1-Pyrroline-5-carboxylate. L-Proline + NADP+ <=> (S)-1-Pyrroline-5-carboxylate + NADPH + H+ (R01251, EC 1.5.1.2). Catalysed by pyrroline-5-carboxylate reductase: proC.
L-Proline <=> (S)-1-Pyrroline-5-carboxylate. L-Proline + Quinone <=> (S)-1-Pyrroline-5-carboxylate + Hydroquinone (R01253, EC 1.5.5.2). Catalysed by RHH-type transcriptional regulator, proline utilization regulon repressor / proline dehydrogenase / delta 1-pyrroline-5-carboxylate dehydrogenase: putA (M5E07_07460).
ATP + Glycerol <=> ADP + sn-Glycerol 3-phosphate (R00847, EC 2.7.1.30). Catalysed by glycerol kinase: glpK (M5E07_03495).
Links Triacylglycerol and 1,2-Diacyl-sn-glycerol. Triacylglycerol + H2O <=> 1,2-Diacyl-sn-glycerol + Fatty acid (R02250, EC 3.1.1.3). Catalysed by triacylglycerol lipase: M5E07_01385, M5E07_01390.
CDP-diacylglycerol <=> Phosphatidylserine. CDP-diacylglycerol + L-Serine <=> CMP + Phosphatidylserine (R01800, EC 2.7.8.8). Catalysed by CDP-diacylglycerol---serine O-phosphatidyltransferase: pssA (M5E07_02100).
Phosphatidylserine <=> Phosphatidylethanolamine. Phosphatidylserine <=> Phosphatidylethanolamine + CO2 (R02055, EC 4.1.1.65). Catalysed by phosphatidylserine decarboxylase: asd (M5E07_00340).
Phosphatidate <=> CDP-diacylglycerol. CTP + Phosphatidate <=> Diphosphate + CDP-diacylglycerol (R01799, EC 2.7.7.41). Catalysed by phosphatidate cytidylyltransferase: M5E07_08645, M5E07_09150.
1,2-Diacyl-sn-glycerol <=> Phosphatidate. ATP + 1,2-Diacyl-sn-glycerol <=> ADP + Phosphatidate (R02240, EC 2.7.1.107). Catalysed by diacylglycerol kinase (ATP): M5E07_04205.
Links Triacylglycerol and 1,2-Diacyl-sn-glycerol. Triacylglycerol + CoA <=> 1,2-Diacyl-sn-glycerol + Acyl-CoA (R02251, EC 2.3.1.20). Catalysed by wax synthase / diacylglycerol O-acyltransferase: M5E07_12940.
Phosphatidylcholine <=> (9Z,12Z,15Z)-Octadecatrienoic acid. Phosphatidylcholine + H2O <=> 1-Acyl-sn-glycero-3-phosphocholine + (9Z,12Z,15Z)-Octadecatrienoic acid (R07859, EC 3.1.1.4). Catalysed by phospholipase A1/A2: M5E07_08735.
Phosphatidylcholine <=> (9Z,12Z,15Z)-Octadecatrienoic acid. Phosphatidylcholine + H2O <=> 2-Acyl-sn-glycero-3-phosphocholine + (9Z,12Z,15Z)-Octadecatrienoic acid (R07860, EC 3.1.1.32). Catalysed by phospholipase A1/A2: M5E07_08735.
ADP <=> ATP. ATP + NDP <=> ADP + Nucleoside triphosphate (R00331, EC 2.7.4.6). Catalysed by nucleoside-diphosphate kinase: ndk (M5E07_02370).
L-Glutamate 5-semialdehyde <=> L-Glutamyl 5-phosphate. L-Glutamate 5-semialdehyde + Orthophosphate + NADP+ <=> L-Glutamyl 5-phosphate + NADPH + H+ (R03313, EC 1.2.1.41). Catalysed by glutamate-5-semialdehyde dehydrogenase: M5E07_13660.
N-Acetyl-L-glutamate 5-semialdehyde <=> N-Acetyl-L-glutamate 5-phosphate. N-Acetyl-L-glutamate 5-semialdehyde + Orthophosphate + NADP+ <=> N-Acetyl-L-glutamate 5-phosphate + NADPH + H+ (R03443, EC 1.2.1.38). Catalysed by N-acetyl-gamma-glutamyl-phosphate reductase: argC (M5E07_08695).
N-Methylputrescine <=> 1-Methylpyrrolinium. N-Methylputrescine + Oxygen + H+ <=> 1-Methylpyrrolinium + Hydrogen peroxide + Ammonia (R04027, EC 1.4.3.21). Catalysed by primary-amine oxidase: tynA.
sn-Glycerol 3-phosphate <=> Glycerone phosphate. sn-Glycerol 3-phosphate + NAD+ <=> Glycerone phosphate + NADH + H+ (R00842, EC 1.1.1.94). Catalysed by glycerol-3-phosphate dehydrogenase (NAD(P)+): M5E07_09990.
sn-Glycerol 3-phosphate <=> Glycerone phosphate. sn-Glycerol 3-phosphate + NADP+ <=> Glycerone phosphate + NADPH + H+ (R00844, EC 1.1.1.94). Catalysed by glycerol-3-phosphate dehydrogenase (NAD(P)+): M5E07_09990.
sn-Glycerol 3-phosphate <=> Glycerone phosphate. sn-Glycerol 3-phosphate + FAD <=> Glycerone phosphate + FADH2 (R00848, EC 1.1.5.3). Catalysed by glycerol-3-phosphate dehydrogenase: glpD (M5E07_04165).
sn-Glycerol 3-phosphate <=> 1-Acyl-sn-glycerol 3-phosphate. sn-Glycerol 3-phosphate + Acyl-CoA <=> 1-Acyl-sn-glycerol 3-phosphate + CoA (R00851, EC 2.3.1.15). Catalysed by glycerol-3-phosphate O-acyltransferase: plsB (M5E07_01675), plsB (M5E07_07970).
D-Ribulose 5-phosphate <=> D-Xylulose 5-phosphate (R01529, EC 5.1.3.1). Catalysed by ribulose-phosphate 3-epimerase: rpe (M5E07_03195), rpe (M5E07_08350).
2-Polyprenyl-6-methoxyphenol <=> 2-Polyprenyl-6-methoxy-1,4-benzoquinone. 2-Polyprenyl-6-methoxyphenol + Oxygen <=> 2-Polyprenyl-6-methoxy-1,4-benzoquinone + H2O (R08773, EC 1.14.13.-). Catalysed by 2-octaprenyl-6-methoxyphenol hydroxylase: ubiH.
2-Polyprenyl-6-methoxy-1,4-benzoquinone <=> 2-Polyprenyl-3-methyl-6-methoxy-1,4-benzoquinone. 2-Polyprenyl-6-methoxy-1,4-benzoquinone + S-Adenosyl-L-methionine <=> 2-Polyprenyl-3-methyl-6-methoxy-1,4-benzoquinone + S-Adenosyl-L-homocysteine (R08774). Catalysed by demethylmenaquinone methyltransferase / 2-methoxy-6-polyprenyl-1,4-benzoquinol methylase: ubiE.
2-Polyprenyl-3-methyl-6-methoxy-1,4-benzoquinone <=> 2-Polyprenyl-3-methyl-5-hydroxy-6-methoxy-1,4-benzoquinone. 2-Polyprenyl-3-methyl-6-methoxy-1,4-benzoquinone + Reduced acceptor + Oxygen <=> 2-Polyprenyl-3-methyl-5-hydroxy-6-methoxy-1,4-benzoquinone + Acceptor + H2O (R08775, EC 1.14.13.-). Catalysed by 3-demethoxyubiquinol 3-hydroxylase: coq7.
D-Fructose 1,6-bisphosphate <=> Glycerone phosphate + D-Glyceraldehyde 3-phosphate (R01068, EC 4.1.2.13). Catalysed by fructose-bisphosphate aldolase, class II: fba (M5E07_07405).
D-Glyceraldehyde 3-phosphate <=> Glycerone phosphate (R01015, EC 5.3.1.1). Catalysed by triosephosphate isomerase (TIM): tpiA (M5E07_14610).
D-Glyceraldehyde 3-phosphate <=> 3-Phospho-D-glyceroyl phosphate. D-Glyceraldehyde 3-phosphate + Orthophosphate + NAD+ <=> 3-Phospho-D-glyceroyl phosphate + NADH + H+ (R01061, EC 1.2.1.12). Catalysed by glyceraldehyde 3-phosphate dehydrogenase (phosphorylating): M5E07_05390, M5E07_06145.
D-Glyceraldehyde 3-phosphate + D-Fructose 6-phosphate <=> D-Erythrose 4-phosphate + D-Xylulose 5-phosphate. D-Fructose 6-phosphate + D-Glyceraldehyde 3-phosphate <=> D-Erythrose 4-phosphate + D-Xylulose 5-phosphate (R01067, EC 2.2.1.1). Catalysed by transketolase: tkt (M5E07_09850).
D-Glyceraldehyde 3-phosphate + Sedoheptulose 7-phosphate <=> D-Xylulose 5-phosphate + D-Ribose 5-phosphate. Sedoheptulose 7-phosphate + D-Glyceraldehyde 3-phosphate <=> D-Ribose 5-phosphate + D-Xylulose 5-phosphate (R01641, EC 2.2.1.1). Catalysed by transketolase: tkt.
D-Ribose 5-phosphate <=> 5-Phospho-alpha-D-ribose 1-diphosphate. ATP + D-Ribose 5-phosphate <=> AMP + 5-Phospho-alpha-D-ribose 1-diphosphate (R01049, EC 2.7.6.1). Catalysed by ribose-phosphate pyrophosphokinase: M5E07_11960.
D-Ribose 5-phosphate <=> D-Ribulose 5-phosphate (R01056, EC 5.3.1.6). Catalysed by ribose 5-phosphate isomerase A: rpiA (M5E07_08710).
D-Glyceraldehyde 3-phosphate + Sedoheptulose 7-phosphate <=> D-Erythrose 4-phosphate + D-Fructose 6-phosphate. Sedoheptulose 7-phosphate + D-Glyceraldehyde 3-phosphate <=> D-Erythrose 4-phosphate + D-Fructose 6-phosphate (R08575, EC 2.2.1.2). Catalysed by transaldolase: tal (M5E07_07290).
D-Fructose 6-phosphate <=> D-Fructose 1,6-bisphosphate. D-Fructose 1,6-bisphosphate + H2O <=> D-Fructose 6-phosphate + Orthophosphate (R00762, EC 3.1.3.11). Catalysed by fructose-1,6-bisphosphatase I: M5E07_11165.
2-Oxoadipate <=> Glutaryl-CoA. 2-Oxoadipate + CoA + NAD+ <=> Glutaryl-CoA + CO2 + NADH + H+ (R01933, EC 1.2.1.-). Catalysed by dihydrolipoyl dehydrogenase: M5E07_02140, lpdA; 2-oxoglutarate dehydrogenase E2 component (dihydrolipoamide succinyltransferase): odhB.
Glutaryl-CoA <=> Crotonoyl-CoA. Glutaryl-CoA + Electron-transferring flavoprotein <=> Crotonoyl-CoA + Reduced electron-transferring flavoprotein + CO2 (R02488, EC 1.3.8.6). Catalysed by glutaryl-CoA dehydrogenase: M5E07_09035.
Indole <=> L-Tryptophan. L-Serine + Indole <=> L-Tryptophan + H2O (R00674, EC 4.2.1.20). Catalysed by tryptophan synthase alpha chain: trpA; tryptophan synthase beta chain: trpB.
Shikimate <=> 3-Dehydroshikimate. Shikimate + PQQ <=> 3-Dehydroshikimate + PQQH2 (R02415, EC 1.1.5.8). Catalysed by quinate dehydrogenase (quinone): M5E07_10080.
Prephenate <=> 3-(4-Hydroxyphenyl)pyruvate. Prephenate + NAD+ <=> 3-(4-Hydroxyphenyl)pyruvate + CO2 + NADH + H+ (R01728, EC 1.3.1.12). Catalysed by cyclohexadieny/prephenate dehydrogenase / 3-phosphoshikimate 1-carboxyvinyltransferase: M5E07_10645.
Isocitrate <=> Oxalosuccinate. Isocitrate + NADP+ <=> Oxalosuccinate + NADPH + H+ (R01899, EC 1.1.1.42). Catalysed by isocitrate dehydrogenase: M5E07_10580.
Oxalosuccinate <=> 2-Oxoglutarate. Oxalosuccinate <=> 2-Oxoglutarate + CO2 (R00268, EC 1.1.1.42). Catalysed by isocitrate dehydrogenase: M5E07_10580.
(S)-Malate <=> Oxaloacetate. (S)-Malate + Quinone <=> Oxaloacetate + Hydroquinone (R00361, EC 1.1.5.4). Catalysed by malate dehydrogenase (quinone): mqo (M5E07_10275).
(S)-Malate <=> Fumarate. (S)-Malate <=> Fumarate + H2O (R01082, EC 4.2.1.2). Catalysed by fumarate hydratase, class I: M5E07_13695; fumarate hydratase, class II: fumC (M5E07_07795).
D-Glucose 1-phosphate <=> alpha-D-Glucose 6-phosphate (R00959, EC 5.4.2.2). Catalysed by phosphomannomutase / phosphoglucomutase: M5E07_03400.
alpha-D-Glucose 6-phosphate <=> beta-D-Glucose 6-phosphate (R02739, EC 5.3.1.9). Catalysed by glucose-6-phosphate isomerase: pgi (M5E07_15775).
alpha-D-Glucose 6-phosphate <=> beta-D-Fructose 6-phosphate (R02740, EC 5.3.1.9). Catalysed by glucose-6-phosphate isomerase: pgi.
alpha-D-Glucose 6-phosphate <=> D-Fructose 6-phosphate (R13199, EC 5.3.1.9). Catalysed by glucose-6-phosphate isomerase: pgi.
D-Glucose 1-phosphate <=> D-Glucose 6-phosphate (R08639, EC 5.4.2.2). Catalysed by phosphomannomutase / phosphoglucomutase: M5E07_03400.
D-Glucose <=> D-Glucono-1,5-lactone. D-Glucose + Ubiquinone <=> D-Glucono-1,5-lactone + Ubiquinol (R06620, EC 1.1.5.2). Catalysed by quinoprotein glucose dehydrogenase: M5E07_13155.
D-Glucose 6-phosphate <=> D-Fructose 6-phosphate (R00771, EC 5.3.1.9). Catalysed by glucose-6-phosphate isomerase: pgi.
1D-myo-Inositol 3-phosphate <=> myo-Inositol. 1D-myo-Inositol 3-phosphate + H2O <=> myo-Inositol + Orthophosphate (R01187, EC 3.1.3.25). Catalysed by myo-inositol-1(or 4)-monophosphatase: M5E07_01575.
L-Homoserine <=> O-Succinyl-L-homoserine. Succinyl-CoA + L-Homoserine <=> CoA + O-Succinyl-L-homoserine (R01777, EC 2.3.1.46). Catalysed by homoserine O-acetyltransferase/O-succinyltransferase: M5E07_13745.
Succinate <=> Succinyl-CoA. ATP + Succinate + CoA <=> ADP + Orthophosphate + Succinyl-CoA (R00405, EC 6.2.1.5). Catalysed by succinyl-CoA synthetase alpha subunit: sucD (M5E07_11790); succinyl-CoA synthetase beta subunit: sucC (M5E07_11795).
Succinate <=> Fumarate. Quinone + Succinate <=> Hydroquinone + Fumarate (R02164, EC 1.3.5.1). Catalysed by succinate dehydrogenase flavoprotein subunit: M5E07_11820; succinate dehydrogenase iron-sulfur subunit: M5E07_11815; succinate dehydrogenase cytochrome b subunit: sdhC (M5E07_11830); succinate dehydrogenase membrane anchor subunit: sdhD (M5E07_11825).
Succinate <=> Succinyl-CoA. Succinyl-CoA + Acetate <=> Acetyl-CoA + Succinate (R10343, EC 2.8.3.18). Catalysed by succinyl-CoA:acetate CoA-transferase: M5E07_01055.
L-Threonine <=> 2-Oxobutanoate. L-Threonine <=> 2-Oxobutanoate + Ammonia (R00996, EC 4.3.1.19). Catalysed by threonine dehydratase: ilvA.
Fe-coproporphyrin III <=> Coproporphyrin III. Fe-coproporphyrin III + 2 H+ <=> Coproporphyrin III + Fe2+ (R11329, EC 4.99.1.9). Catalysed by protoporphyrin/coproporphyrin ferrochelatase: hemH.
Aminofructose 6-phosphate <=> Iminoerythrose 4-phosphate. Aminofructose 6-phosphate + D-Ribose 5-phosphate <=> Iminoerythrose 4-phosphate + Sedoheptulose 7-phosphate (R06590, EC 2.2.1.1). Catalysed by transketolase: tkt.
Cadaverine <=> 5-Aminopentanal. Cadaverine + H2O + Oxygen <=> 5-Aminopentanal + Ammonia + Hydrogen peroxide (R06740, EC 1.4.3.21). Catalysed by primary-amine oxidase: tynA.
AMP <=> ADP. ATP + AMP <=> 2 ADP (R00127, EC 2.7.4.3). Catalysed by adenylate kinase: adk (M5E07_11645).
IMP <=> 1-(5'-Phosphoribosyl)-5-formamido-4-imidazolecarboxamide. IMP + H2O <=> 1-(5'-Phosphoribosyl)-5-formamido-4-imidazolecarboxamide (R01127, EC 3.5.4.10). Catalysed by phosphoribosylaminoimidazolecarboxamide formyltransferase / IMP cyclohydrolase: purH (M5E07_10200).
IMP <=> Xanthosine 5'-phosphate. IMP + NAD+ + H2O <=> Xanthosine 5'-phosphate + NADH + H+ (R01130, EC 1.1.1.205). Catalysed by IMP dehydrogenase: guaB (M5E07_00610).
Xanthosine 5'-phosphate <=> Xanthine. Xanthosine 5'-phosphate + Diphosphate <=> Xanthine + 5-Phospho-alpha-D-ribose 1-diphosphate (R02142, EC 2.4.2.22, 2.4.2.8). Catalysed by hypoxanthine phosphoribosyltransferase: hpt (M5E07_16220); xanthine phosphoribosyltransferase: M5E07_02020.
Xanthosine 5'-phosphate <=> Xanthosine. Xanthosine 5'-phosphate + H2O <=> Xanthosine + Orthophosphate (R02719, EC 3.1.3.5). Catalysed by 5'/3'-nucleotidase: surE (M5E07_05540).
Xanthosine <=> Xanthine. Xanthosine + Orthophosphate <=> Xanthine + alpha-D-Ribose 1-phosphate (R02297, EC 2.4.2.1). Catalysed by purine/pyrimidine-nucleoside phosphorylase: M5E07_14645.
L-Asparagine <=> L-Aspartate. L-Asparagine + H2O <=> L-Aspartate + Ammonia (R00485, EC 3.5.1.1, 3.5.1.38). Catalysed by L-asparaginase: M5E07_14000; glutamin-(asparagin-)ase: M5E07_08305.
Sulfate <=> Adenylyl sulfate. ATP + Sulfate <=> Diphosphate + Adenylyl sulfate (R00529, EC 2.7.7.4). Catalysed by sulfate adenylyltransferase subunit 1: cysN (M5E07_11410); sulfate adenylyltransferase subunit 2: cysD (M5E07_11415).
Ethanol <=> Acetaldehyde. Ethanol + NADP+ <=> Acetaldehyde + NADPH + H+ (R00746, EC 1.1.1.2). Catalysed by alcohol/geraniol dehydrogenase (NADP+): M5E07_00185.
Ethanol <=> Acetaldehyde. Ethanol + NAD+ <=> Acetaldehyde + NADH + H+ (R00754, EC 1.1.1.1). Catalysed by alcohol dehydrogenase: M5E07_07340, M5E07_12045; S-(hydroxymethyl)glutathione dehydrogenase / alcohol dehydrogenase: M5E07_07860; alcohol dehydrogenase, propanol-preferring: adhP (M5E07_15380); alcohol dehydrogenase: M5E07_09820.
5-Phosphoribosylamine <=> 5-Phospho-alpha-D-ribose 1-diphosphate. 5-Phosphoribosylamine + Diphosphate + L-Glutamate <=> L-Glutamine + 5-Phospho-alpha-D-ribose 1-diphosphate + H2O (R01072, EC 2.4.2.14). Catalysed by amidophosphoribosyltransferase: purF (M5E07_09960).
L-Leucine <=> 4-Methyl-2-oxopentanoate. L-Leucine + 2-Oxoglutarate <=> 4-Methyl-2-oxopentanoate + L-Glutamate (R01090, EC 2.6.1.42). Catalysed by branched-chain amino acid aminotransferase: M5E07_13615.
Butanoyl-CoA <=> Crotonoyl-CoA. Butanoyl-CoA + FAD <=> FADH2 + Crotonoyl-CoA (R01175, EC 1.3.8.1, 1.3.8.7). Catalysed by butyryl-CoA dehydrogenase: M5E07_00905; acyl-CoA dehydrogenase: M5E07_07815, M5E07_08205, M5E07_08820.
(S)-3-Hydroxybutanoyl-CoA <=> Acetoacetyl-CoA. (S)-3-Hydroxybutanoyl-CoA + NAD+ <=> Acetoacetyl-CoA + NADH + H+ (R01975, EC 1.1.1.35). Catalysed by 3-hydroxyacyl-CoA dehydrogenase / enoyl-CoA hydratase / 3-hydroxybutyryl-CoA epimerase: M5E07_13190; 3-hydroxyacyl-CoA dehydrogenase / enoyl-CoA hydratase / 3-hydroxybutyryl-CoA epimerase / enoyl-CoA isomerase: fadB (M5E07_14725).
N-Acetylornithine <=> N-Acetyl-L-glutamate 5-semialdehyde. N-Acetylornithine + 2-Oxoglutarate <=> N-Acetyl-L-glutamate 5-semialdehyde + L-Glutamate (R02283, EC 2.6.1.11). Catalysed by acetylornithine/N-succinyldiaminopimelate aminotransferase: M5E07_05555.
Long-chain aldehyde <=> Long-chain acyl-CoA. Long-chain aldehyde + CoA + NADP+ <=> Long-chain acyl-CoA + NADPH + H+ (R02620, EC 1.2.1.-). Catalysed by fatty acyl-CoA reductase: M5E07_01085.
Long-chain alcohol <=> Wax ester. Long-chain acyl-CoA + Long-chain alcohol <=> CoA + Wax ester (R13459, EC 2.3.1.75). Catalysed by wax synthase / diacylglycerol O-acyltransferase: M5E07_12940.
(R,R)-Butane-2,3-diol <=> (R)-Acetoin. (R,R)-Butane-2,3-diol + NAD+ <=> (R)-Acetoin + NADH + H+ (R02946, EC 1.1.1.4). Catalysed by (R,R)-butanediol dehydrogenase / meso-butanediol dehydrogenase / diacetyl reductase: M5E07_08470; meso-butanediol dehydrogenase / (S,S)-butanediol dehydrogenase / diacetyl reductase: M5E07_08465.
(S)-3-Hydroxybutanoyl-CoA <=> Crotonoyl-CoA. (S)-3-Hydroxybutanoyl-CoA <=> Crotonoyl-CoA + H2O (R03026, EC 4.2.1.17). Catalysed by enoyl-CoA hydratase: M5E07_00910, M5E07_03780; 3-hydroxyacyl-CoA dehydrogenase / enoyl-CoA hydratase / 3-hydroxybutyryl-CoA epimerase: M5E07_13190; 3-hydroxyacyl-CoA dehydrogenase / enoyl-CoA hydratase / 3-hydroxybutyryl-CoA epimerase / enoyl-CoA isomerase: fadB.
(S)-2-Methylbutanoyl-CoA <=> 2-Methylbut-2-enoyl-CoA. (S)-2-Methylbutanoyl-CoA + Acceptor <=> 2-Methylbut-2-enoyl-CoA + Reduced acceptor (R03172, EC 1.3.8.1, 1.3.8.7). Catalysed by butyryl-CoA dehydrogenase: M5E07_00905; acyl-CoA dehydrogenase: M5E07_07815, M5E07_08205, M5E07_08820.
(S,S)-Butane-2,3-diol <=> (S)-Acetoin. (S,S)-Butane-2,3-diol + NAD+ <=> (S)-Acetoin + NADH + H+ (R03707, EC 1.1.1.76). Catalysed by meso-butanediol dehydrogenase / (S,S)-butanediol dehydrogenase / diacetyl reductase: M5E07_08465.
5-Phosphoribosylamine <=> 5'-Phosphoribosylglycinamide. ATP + 5-Phosphoribosylamine + Glycine <=> ADP + Orthophosphate + 5'-Phosphoribosylglycinamide (R04144, EC 6.3.4.13). Catalysed by phosphoribosylamine---glycine ligase: purD (M5E07_10205).
5'-Phosphoribosylglycinamide <=> 5'-Phosphoribosyl-N-formylglycinamide. 10-Formyltetrahydrofolate + 5'-Phosphoribosylglycinamide <=> Tetrahydrofolate + 5'-Phosphoribosyl-N-formylglycinamide (R04325, EC 2.1.2.2). Catalysed by phosphoribosylglycinamide formyltransferase 1: purN (M5E07_11215).
5'-Phosphoribosyl-N-formylglycinamide <=> 2-(Formamido)-N1-(5'-phosphoribosyl)acetamidine. ATP + 5'-Phosphoribosyl-N-formylglycinamide + L-Glutamine + H2O <=> ADP + Orthophosphate + 2-(Formamido)-N1-(5'-phosphoribosyl)acetamidine + L-Glutamate (R04463, EC 6.3.5.3). Catalysed by phosphoribosylformylglycinamidine synthase: purL (M5E07_11100).
2-(Formamido)-N1-(5'-phosphoribosyl)acetamidine <=> Aminoimidazole ribotide. ATP + 2-(Formamido)-N1-(5'-phosphoribosyl)acetamidine <=> ADP + Orthophosphate + Aminoimidazole ribotide (R04208, EC 6.3.3.1). Catalysed by phosphoribosylformylglycinamidine cyclo-ligase: purM (M5E07_11210).
Aminoimidazole ribotide <=> 5-Carboxyamino-1-(5-phospho-D-ribosyl)imidazole. ATP + Aminoimidazole ribotide + HCO3- <=> ADP + Orthophosphate + 5-Carboxyamino-1-(5-phospho-D-ribosyl)imidazole (R07404, EC 6.3.4.18). Catalysed by 5-(carboxyamino)imidazole ribonucleotide synthase: M5E07_16185.
5-Carboxyamino-1-(5-phospho-D-ribosyl)imidazole <=> 1-(5-Phospho-D-ribosyl)-5-amino-4-imidazolecarboxylate (R07405, EC 5.4.99.18). Catalysed by 5-(carboxyamino)imidazole ribonucleotide mutase: purE (M5E07_16190).
1-(5-Phospho-D-ribosyl)-5-amino-4-imidazolecarboxylate <=> 1-(5'-Phosphoribosyl)-5-amino-4-(N-succinocarboxamide)-imidazole. ATP + 1-(5-Phospho-D-ribosyl)-5-amino-4-imidazolecarboxylate + L-Aspartate <=> ADP + Orthophosphate + 1-(5'-Phosphoribosyl)-5-amino-4-(N-succinocarboxamide)-imidazole (R04591, EC 6.3.2.6). Catalysed by phosphoribosylaminoimidazole-succinocarboxamide synthase: M5E07_00270.
1-(5'-Phosphoribosyl)-5-amino-4-(N-succinocarboxamide)-imidazole <=> 1-(5'-Phosphoribosyl)-5-amino-4-imidazolecarboxamide. 1-(5'-Phosphoribosyl)-5-amino-4-(N-succinocarboxamide)-imidazole <=> Fumarate + 1-(5'-Phosphoribosyl)-5-amino-4-imidazolecarboxamide (R04559, EC 4.3.2.2). Catalysed by adenylosuccinate lyase: purB (M5E07_05490).
1-(5'-Phosphoribosyl)-5-amino-4-imidazolecarboxamide <=> 1-(5'-Phosphoribosyl)-5-formamido-4-imidazolecarboxamide. 10-Formyltetrahydrofolate + 1-(5'-Phosphoribosyl)-5-amino-4-imidazolecarboxamide <=> Tetrahydrofolate + 1-(5'-Phosphoribosyl)-5-formamido-4-imidazolecarboxamide (R04560, EC 2.1.2.3). Catalysed by phosphoribosylaminoimidazolecarboxamide formyltransferase / IMP cyclohydrolase: purH.
5'-Phosphoribosylglycinamide <=> 5'-Phosphoribosyl-N-formylglycinamide. Formate + ATP + 5'-Phosphoribosylglycinamide <=> ADP + Orthophosphate + 5'-Phosphoribosyl-N-formylglycinamide (R06974, EC 6.3.1.21). Catalysed by phosphoribosylglycinamide formyltransferase 2: purT (M5E07_10450).
(2S,3S)-3-Hydroxy-2-methylbutanoyl-CoA <=> 2-Methylacetoacetyl-CoA. (2S,3S)-3-Hydroxy-2-methylbutanoyl-CoA + NAD+ <=> 2-Methylacetoacetyl-CoA + NADH + H+ (R04203, EC 1.1.1.35). Catalysed by 3-hydroxyacyl-CoA dehydrogenase / enoyl-CoA hydratase / 3-hydroxybutyryl-CoA epimerase: M5E07_13190; 3-hydroxyacyl-CoA dehydrogenase / enoyl-CoA hydratase / 3-hydroxybutyryl-CoA epimerase / enoyl-CoA isomerase: fadB.
(2S,3S)-3-Hydroxy-2-methylbutanoyl-CoA <=> 2-Methylbut-2-enoyl-CoA. (2S,3S)-3-Hydroxy-2-methylbutanoyl-CoA <=> 2-Methylbut-2-enoyl-CoA + H2O (R04204, EC 4.2.1.17). Catalysed by enoyl-CoA hydratase: M5E07_00910, M5E07_03780; 3-hydroxyacyl-CoA dehydrogenase / enoyl-CoA hydratase / 3-hydroxybutyryl-CoA epimerase: M5E07_13190; 3-hydroxyacyl-CoA dehydrogenase / enoyl-CoA hydratase / 3-hydroxybutyryl-CoA epimerase / enoyl-CoA isomerase: fadB.
2-Octaprenyl-6-methoxy-1,4-benzoquinone <=> 2-Octaprenyl-3-methyl-6-methoxy-1,4-benzoquinone. 2-Octaprenyl-6-methoxy-1,4-benzoquinone + S-Adenosyl-L-methionine <=> 2-Octaprenyl-3-methyl-6-methoxy-1,4-benzoquinone + S-Adenosyl-L-homocysteine (R04990). Catalysed by demethylmenaquinone methyltransferase / 2-methoxy-6-polyprenyl-1,4-benzoquinol methylase: ubiE.
2-Octaprenyl-3-methyl-5-hydroxy-6-methoxy-1,4-benzoquinone <=> Ubiquinone-8. 2-Octaprenyl-3-methyl-5-hydroxy-6-methoxy-1,4-benzoquinone + S-Adenosyl-L-methionine <=> Ubiquinone-8 + S-Adenosyl-L-homocysteine (R05614, EC 2.1.1.64). Catalysed by 2-polyprenyl-6-hydroxyphenyl methylase / 3-demethylubiquinone-9 3-methyltransferase: ubiG.
meso-2,3-Butanediol <=> (S)-Acetoin. meso-2,3-Butanediol + NAD+ <=> (S)-Acetoin + NADH + H+ (R10504, EC 1.1.1.-). Catalysed by (R,R)-butanediol dehydrogenase / meso-butanediol dehydrogenase / diacetyl reductase: M5E07_08470.
meso-2,3-Butanediol <=> (R)-Acetoin. meso-2,3-Butanediol + NAD+ <=> (R)-Acetoin + NADH + H+ (R10505, EC 1.1.1.-). Catalysed by meso-butanediol dehydrogenase / (S,S)-butanediol dehydrogenase / diacetyl reductase: M5E07_08465.
UDP-glucose <=> D-Glucose 1-phosphate. UTP + D-Glucose 1-phosphate <=> Diphosphate + UDP-glucose (R00289, EC 2.7.7.9). Catalysed by UTP--glucose-1-phosphate uridylyltransferase: galU (M5E07_15785).
Enzyme N6-(dihydrolipoyl)lysine + NAD+ <=> Enzyme N6-(lipoyl)lysine + NADH + H+ (R07618, EC 1.8.1.4). Catalysed by dihydrolipoyl dehydrogenase: M5E07_02140, lpdA.

The pathway described above: Biosynthesis of secondary metabolites - Acinetobacter tibetensis
KEGG pathway atz01110

[Modules complete in this genome]
Valine/isoleucine biosynthesis, pyruvate => valine / 2-oxobutanoate => isoleucine (M00019)
Cysteine biosynthesis, serine => cysteine (M00021)
Shikimate pathway, phosphoenolpyruvate + erythrose-4P => chorismate (M00022)
Tryptophan biosynthesis, chorismate => tryptophan (M00023)
Phenylalanine biosynthesis, chorismate => phenylpyruvate => phenylalanine (M00024)
Histidine biosynthesis, PRPP => histidine (M00026)
Tyrosine biosynthesis, chorismate => arogenate => tyrosine (M00040)
Glyoxylate cycle (M00012)
Threonine biosynthesis, aspartate => homoserine => threonine (M00018)
Heme biosynthesis, plants and bacteria, glutamate => heme (M00121)
Leucine biosynthesis, 2-oxoisovalerate => 2-oxoisocaproate (M00432)
Siroheme biosynthesis, glutamyl-tRNA => siroheme (M00846)
